One subsystem of Streptococcus_criceti_MAG_02_testmultiplegenomes (TheMEMOLab/SalmonMicrobialGenomeAtlas_SMGA), a genome-scale metabolic model of Streptococcus criceti: 14 reactions and 13 genes.

- 5-Aminopentanoate + Lipoate <=> dihydrolipoate + H+ + D-proline in the cytosol. 5-Aminopentanoate:lipoate oxidoreductase (cyclizing), encoded by Streptococcus_criceti_MAG_02__testmultiplegenomes.RAST.CDS.1635.
- agmatinium(2+) + H2O => N-Carbamoylputrescine + Ammonium in the cytosol. Agmantine deiminase, encoded by Streptococcus_criceti_MAG_02__testmultiplegenomes.RAST.CDS.623.
- Allophanate + H2O + 3 H+ => 2 CO2 + 2 Ammonium in the cytosol. allophanate hydrolase (EC 3.5.1.54), encoded by Streptococcus_criceti_MAG_02__testmultiplegenomes.RAST.CDS.3605 and (Streptococcus_criceti_MAG_02__testmultiplegenomes.RAST.CDS.3606 or Streptococcus_criceti_MAG_02__testmultiplegenomes.RAST.CDS.1560).
- 4-Guanidinobutanamide + H2O => 4-Guanidinobutanoate + Ammonium in the cytosol. amidase (EC 3.5.1.4), encoded by Streptococcus_criceti_MAG_02__testmultiplegenomes.RAST.CDS.1711.
- H2O + 2-Phenylacetamide => Ammonium + phenylacetate in the cytosol. amidase (EC 3.5.1.11, 3.5.1.4), encoded by Streptococcus_criceti_MAG_02__testmultiplegenomes.RAST.CDS.1711.
- Acetamide + H2O => Acetate + Ammonium in the cytosol. amidase (EC 3.5.1.4), encoded by Streptococcus_criceti_MAG_02__testmultiplegenomes.RAST.CDS.1711.
- Acrylamide + H2O => acrylate + Ammonium in the cytosol. amidase (EC 3.5.1.4), encoded by Streptococcus_criceti_MAG_02__testmultiplegenomes.RAST.CDS.1711.
- ATP + CO2 + Ammonium => ADP + Carbamoyl phosphate + 2 H+ in the cytosol. Carbamate kinase, encoded by Streptococcus_criceti_MAG_02__testmultiplegenomes.RAST.CDS.2709.
- ATP + L-glutamate => ADP + L-Glutamate 5-phosphate in the cytosol. glutamate 5-kinase (EC 2.7.2.11), encoded by Streptococcus_criceti_MAG_02__testmultiplegenomes.RAST.CDS.3383.
- L-Glutamate 5-phosphate + H+ + NADPH <=> L-Glutamate 5-semialdehyde + NADP+ + phosphate in the cytosol. Glutamate-5-semialdehyde dehydrogenase, reversible, encoded by Streptococcus_criceti_MAG_02__testmultiplegenomes.RAST.CDS.3384.
- ATP + 2 H2O + N-Methylhydantoin <=> ADP + 2 H+ + N-Carbamoylsarcosine + phosphate in the cytosol. N-Methylimidazolidine-2,4-dione amidohydrolase (ATP-hydrolysing), encoded by Streptococcus_criceti_MAG_02__testmultiplegenomes.RAST.CDS.2531.
- 5-Methylthioadenosine + phosphate => 5-Methylthio-5-deoxy-D-ribose 1-phosphate + Adenine in the cytosol. 5-Methylthioadenosine Phosphorylase (EC 2.4.2.28), encoded by Streptococcus_criceti_MAG_02__testmultiplegenomes.RAST.CDS.3594.
- 5-Methylthio-5-deoxy-D-ribose 1-phosphate <=> 5-Methylthio-5-deoxy-D-ribulose 1-phosphate in the cytosol. 5-Methylthioribose-1-Phosphate Isomerase (EC 5.3.1.23), encoded by Streptococcus_criceti_MAG_02__testmultiplegenomes.RAST.CDS.3593.
- N(2)-acetyl-L-ornithine + L-glutamate <=> N-acetyl-L-glutamate(2-) + Ornithine in the cytosol. ornithine transacetylase (EC 2.3.1.35), encoded by Streptococcus_criceti_MAG_02__testmultiplegenomes.RAST.CDS.127.

Subsystem: Arginine and proline metabolism